Pathway: Nucleotide metabolism - Aerococcus christensenii
KEGG pathway acg01232
Organism: Aerococcus christensenii (Prokaryotes > Bacteria > Bacilli > Aerococcus)
Genes are placed on KEGG's reference pathway by orthology. The organism may not use every step.
Class: Pathway map

Guanine ribonucleotide biosynthesis, IMP => GDP,GTP (module M00050, partly present)
1) IMP => Xanthosine 5'-phosphate. IMP + NAD+ + H2O <=> Xanthosine 5'-phosphate + NADH + H+ (R01130, EC 1.1.1.205). Catalysed by IMP dehydrogenase: AWM71_01310.
2) Xanthosine 5'-phosphate => GMP. ATP + Xanthosine 5'-phosphate + Ammonia <=> AMP + Diphosphate + GMP (R01230, EC 6.3.5.2). Catalysed by GMP synthase (glutamine-hydrolysing): AWM71_05730. Alternatively: ATP + Xanthosine 5'-phosphate + L-Glutamine + H2O <=> AMP + Diphosphate + GMP + L-Glutamate (R01231, EC 6.3.5.2). Catalysed by GMP synthase (glutamine-hydrolysing): AWM71_05730.
3) GMP <=> GDP. ATP + GMP <=> ADP + GDP (R00332, EC 2.7.4.8). Catalysed by guanylate kinase: AWM71_01630.
4) GDP <=> GTP. Reaction R00330. No gene is listed for this step.

Deoxyribonucleotide biosynthesis, ADP/GDP/CDP/UDP => dATP/dGTP/dCTP/dUTP (module M00053, partly present)
1) ADP => dADP. dADP + Thioredoxin disulfide + H2O <=> Thioredoxin + ADP (R02017, EC 1.17.4.1). Catalysed by ribonucleoside-diphosphate reductase alpha chain: AWM71_02290; ribonucleoside-diphosphate reductase beta chain: AWM71_02300.
2) dADP <=> dATP. Reaction R01137. No gene is listed for this step.
3) New starting compound: GDP => dGDP. dGDP + Thioredoxin disulfide + H2O <=> GDP + Thioredoxin (R02019, EC 1.17.4.1). Catalysed by ribonucleoside-diphosphate reductase alpha chain: AWM71_02290; ribonucleoside-diphosphate reductase beta chain: AWM71_02300.
4) dGDP <=> dGTP. Reaction R01857. No gene is listed for this step.
5) New starting compound: CDP => dCDP. dCDP + Thioredoxin disulfide + H2O <=> Thioredoxin + CDP (R02024, EC 1.17.4.1). Catalysed by ribonucleoside-diphosphate reductase alpha chain: AWM71_02290; ribonucleoside-diphosphate reductase beta chain: AWM71_02300.
6) dCDP <=> dCTP. Reaction R02326. No gene is listed for this step.
7) New starting compound: UDP <=> dUDP. dUDP + Thioredoxin disulfide + H2O <=> Thioredoxin + UDP (R02018, EC 1.17.4.1). Catalysed by ribonucleoside-diphosphate reductase alpha chain: AWM71_02290; ribonucleoside-diphosphate reductase beta chain: AWM71_02300.
8) dUDP <=> dUTP. Reaction R02331. No gene is listed for this step.

Pyrimidine deoxyribonucleotide biosynthesis, UDP => dTTP (module M00938, partly present)
1) UDP <=> dUDP. Reaction R02018 (AWM71_02290, AWM71_02300), as in step 7 of module M00053.
2) dUDP <=> dUTP. Reaction R02331. No gene is listed for this step.
3) dUTP => dUMP. dUTP + H2O <=> dUMP + Diphosphate (R02100, EC 3.6.1.23). Catalysed by dUTP diphosphatase: AWM71_02960.
4) dUMP => dTMP. dUMP + 5,10-Methylenetetrahydrofolate <=> Dihydrofolate + dTMP (R02101, EC 2.1.1.45). Catalysed by thymidylate synthase: AWM71_07225.
5) dTMP => dTDP. ATP + dTMP <=> ADP + dTDP (R02094, EC 2.7.4.9). Catalysed by dTMP kinase: AWM71_04195.
6) dTDP <=> dTTP. Reaction R02093. No gene is listed for this step.

Adenine ribonucleotide biosynthesis, IMP => ADP,ATP (module M00049, partly present)
1) IMP => N6-(1,2-Dicarboxyethyl)-AMP. GTP + IMP + L-Aspartate <=> GDP + Orthophosphate + N6-(1,2-Dicarboxyethyl)-AMP (R01135, EC 6.3.4.4). Catalysed by adenylosuccinate synthase: AWM71_03905.
2) N6-(1,2-Dicarboxyethyl)-AMP => AMP. N6-(1,2-Dicarboxyethyl)-AMP <=> Fumarate + AMP (R01083, EC 4.3.2.2). Catalysed by adenylosuccinate lyase: AWM71_00890, AWM71_03910.
3) AMP <=> ADP. ATP + AMP <=> 2 ADP (R00127, EC 2.7.4.3). Catalysed by adenylate kinase: AWM71_04605.
4) ADP <=> ATP. Reaction R00331. No gene is listed for this step.

Pyrimidine ribonucleotide biosynthesis, UMP => UDP/UTP,CDP/CTP (module M00052, partly present)
1) UMP <=> UDP. ATP + UMP <=> ADP + UDP (R00158, EC 2.7.4.22). Catalysed by uridylate kinase: pyrH (AWM71_06970).
2) UDP <=> UTP. Reaction R00156. No gene is listed for this step.
3) UTP => CTP. ATP + UTP + Ammonia <=> ADP + Orthophosphate + CTP (R00571, EC 6.3.4.2). Catalysed by CTP synthase: AWM71_03355. Alternatively: ATP + UTP + L-Glutamine + H2O <=> ADP + Orthophosphate + CTP + L-Glutamate (R00573, EC 6.3.4.2). Catalysed by CTP synthase: AWM71_03355.
4) CTP <=> CDP. Reaction R00570. No gene is listed for this step.

Further reactions
* Adenosine => Inosine. Adenosine + H2O <=> Inosine + Ammonia (R01560, EC 3.5.4.4). Catalysed by purine-nucleoside/S-methyl-5'-thioadenosine phosphorylase / adenosine deaminase: AWM71_03465.
* Inosine <=> Hypoxanthine. Inosine + Orthophosphate <=> Hypoxanthine + alpha-D-Ribose 1-phosphate (R01863, EC 2.4.2.1). Catalysed by purine-nucleoside/S-methyl-5'-thioadenosine phosphorylase / adenosine deaminase: AWM71_03465.
* Guanosine <=> Guanine. Guanosine + Orthophosphate <=> Guanine + alpha-D-Ribose 1-phosphate (R02147, EC 2.4.2.1). Catalysed by purine-nucleoside/S-methyl-5'-thioadenosine phosphorylase / adenosine deaminase: AWM71_03465.
* Adenine <=> AMP. AMP + Diphosphate <=> Adenine + 5-Phospho-alpha-D-ribose 1-diphosphate (R00190, EC 2.4.2.7). Catalysed by adenine phosphoribosyltransferase: AWM71_07625.
* Hypoxanthine => IMP. IMP + Diphosphate <=> Hypoxanthine + 5-Phospho-alpha-D-ribose 1-diphosphate (R01132, EC 2.4.2.8). Catalysed by hypoxanthine phosphoribosyltransferase: AWM71_07505, AWM71_07510.
* GMP => IMP. IMP + Ammonia + NADP+ <=> GMP + NADPH + H+ (R01134, EC 1.7.1.7). Catalysed by GMP reductase: AWM71_01950.
* Guanine => GMP. GMP + Diphosphate <=> Guanine + 5-Phospho-alpha-D-ribose 1-diphosphate (R01229, EC 2.4.2.22, 2.4.2.8). Catalysed by hypoxanthine phosphoribosyltransferase: AWM71_07505, AWM71_07510; xanthine phosphoribosyltransferase: AWM71_04895.
* dGMP <=> dGDP. ATP + dGMP <=> ADP + dGDP (R02090, EC 2.7.4.8). Catalysed by guanylate kinase: AWM71_01630.
* Uracil => UMP. UMP + Diphosphate <=> Uracil + 5-Phospho-alpha-D-ribose 1-diphosphate (R00966, EC 2.4.2.9). Catalysed by uracil phosphoribosyltransferase: AWM71_05515; pyrimidine operon attenuation protein / uracil phosphoribosyltransferase: AWM71_01795.
* CMP <=> CDP. ATP + CMP <=> ADP + CDP (R00512, EC 2.7.4.25). Catalysed by CMP/dCMP kinase: AWM71_01385.
* dCMP => dUMP. dCMP + H2O <=> dUMP + Ammonia (R01663, EC 3.5.4.12). Catalysed by dCMP deaminase: AWM71_07590.
* dUMP => dUDP. ATP + dUMP <=> ADP + dUDP (R02098, EC 2.7.4.9). Catalysed by dTMP kinase: AWM71_04195.
* Deoxyuridine => dUMP. ATP + Deoxyuridine <=> ADP + dUMP (R02099, EC 2.7.1.21). Catalysed by thymidine kinase: AWM71_05495.
* dCMP <=> dCDP. ATP + dCMP <=> ADP + dCDP (R01665, EC 2.7.4.25). Catalysed by CMP/dCMP kinase: AWM71_01385.
* Thymidine => dTMP. ATP + Thymidine <=> ADP + dTMP (R01567, EC 2.7.1.21). Catalysed by thymidine kinase: AWM71_05495.
* Adenosine <=> Adenine. Adenosine + Orthophosphate <=> Adenine + alpha-D-Ribose 1-phosphate (R01561, EC 2.4.2.1). Catalysed by purine-nucleoside/S-methyl-5'-thioadenosine phosphorylase / adenosine deaminase: AWM71_03465.
* Xanthine => Xanthosine 5'-phosphate. Xanthosine 5'-phosphate + Diphosphate <=> Xanthine + 5-Phospho-alpha-D-ribose 1-diphosphate (R02142, EC 2.4.2.22, 2.4.2.8). Catalysed by hypoxanthine phosphoribosyltransferase: AWM71_07505, AWM71_07510; xanthine phosphoribosyltransferase: AWM71_04895.
* XTP => Xanthosine 5'-phosphate. XTP + H2O <=> Xanthosine 5'-phosphate + Diphosphate (R02720, EC 3.6.1.66). Catalysed by XTP/dITP diphosphohydrolase: AWM71_05960.
* dITP => 2'-Deoxyinosine 5'-phosphate. dITP + H2O <=> 2'-Deoxyinosine 5'-phosphate + Diphosphate (R03531, EC 3.6.1.66). Catalysed by XTP/dITP diphosphohydrolase: AWM71_05960.
* dAMP <=> dADP. ATP + dAMP <=> ADP + dADP (R01547, EC 2.7.4.3). Catalysed by adenylate kinase: AWM71_04605.
